Glycerol and Glycerol-3-phosphate Uptake and Utilization in Yersinia pestis CO92
Subsystem of Yersinia pestis CO92 SEED model (ModelSEED/ProjectNotebooks), a genome-scale metabolic model of Yersinia pestis CO92. It holds 8 reactions and 10 genes.

1. thiosulfate:cyanide sulfurtranserase, EC 2.8.1.1
   HCN + H2S2O3 <=> Sulfite + Thiocyanate  (cytosol)
   Genes: peg.296

2. ATP:glycerol 3-phosphotransferase, EC 2.7.1.30
   ATP + Glycerol <=> ADP + Glycerol-3-phosphate  (cytosol)
   Genes: peg.4090

3. sn-Glycero-3-phosphoethanolamine glycerophosphohydrolase, EC 3.1.4.2
   H2O + Glycerophosphoethanolamine <=> Glycerol-3-phosphate + Aminoethanol  (cytosol)
   Genes: peg.3755 or peg.3791

4. sn-Glycerol-3-phosphate:NAD+ 2-oxidoreductase, EC 1.1.1.8
   NAD + Glycerol-3-phosphate <=> NADH + H+ + Glycerone-phosphate  (cytosol)
   Genes: peg.248

5. sn-Glycerol-3-phosphate:(acceptor) 2-oxidoreductase, EC 1.1.99.5
   FAD + Glycerol-3-phosphate <=> Glycerone-phosphate + FADH2  (cytosol)
   Genes: (peg.3788 and peg.3789 and peg.3790) or peg.3894

6. sn-Glycerol-3-phosphate:NADP+ 2-oxidoreductase, EC 1.1.1.94
   NADP + Glycerol-3-phosphate <=> NADPH + H+ + Glycerone-phosphate  (cytosol)
   Genes: peg.248

7. sn-Glycero-3-phosphocholine glycerophosphohydrolase, EC 3.1.4.2
   H2O + Glycerophosphocholine <=> Glycerol-3-phosphate + Choline  (cytosol)
   Genes: peg.3755 or peg.3791

8. Glycerol:NAD+ oxidoreductase, EC 1.1.1.6
   NAD + Glycerol <=> NADH + H+ + Glycerone  (cytosol)
   Genes: peg.1656